# Cardiolipin Biosynthesis CL(8:0/15:0/i-20:0/i-22:0) (SMP0231952)

Organism: Homo sapiens
Category: Metabolite Pathway / Metabolic

## Description
Cardiolipin (CL) is an important component of the inner mitochondrial membrane where it constitutes about 20% of the total lipid composition. It is essential for the optimal function of numerous enzymes that are involved in mitochondrial energy metabolism (Wikipedia). Cardiolipin biosynthesis occurs mainly in the mitochondria, but there also exists an alternative synthesis route for CDP-diacylglycerol that takes place in the endoplasmic reticulum. This second route may supplement this pathway. All membrane-localized enzymes are coloured dark green in the image. First, dihydroxyacetone phosphate (or glycerone phosphate) from glycolysis is used by the cytosolic enzyme glycerol-3-phosphate dehydrogenase [NAD(+)] to synthesize sn-glycerol 3-phosphate. Second, the mitochondrial outer membrane enzyme glycerol-3-phosphate acyltransferase esterifies an acyl-group to the sn-1 position of sn-glycerol 3-phosphate to form 1-acyl-sn-glycerol 3-phosphate (lysophosphatidic acid or LPA). Third, the enzyme 1-acyl-sn-glycerol-3-phosphate acyltransferase converts LPA into phosphatidic acid (PA or 1,2-diacyl-sn-glycerol 3-phosphate) by esterifying an acyl-group to the sn-2 position of the glycerol backbone. PA is then transferred to the inner mitochondrial membrane to continue cardiolipin synthesis. Fourth, magnesium-dependent phosphatidate cytidylyltransferase catalyzes the conversion of PA into CDP-diacylglycerol. Fifth, CDP-diacylglycerol--glycerol-3-phosphate 3-phosphatidyltransferase synthesizes phosphatidylglycerophosphate (PGP). Sixth, phosphatidylglycerophosphatase and protein-tyrosine phosphatase dephosphorylates PGP to form phosphatidylglycerol (PG). Last, cardiolipin synthase catalyzes the synthesis of cardiolipin by transferring a phosphatidyl group from a second CDP-diacylglycerol to PG. It requires a divalent metal cation cofactor.

## Reactions among these elements
1. Dihydroxyacetone phosphate + NADH => Glycerol 3-phosphate + NAD; catalysed by Glycerol-3-phosphate dehydrogenase [NAD(+)], cytoplasmic (GPD1)
2. Octanoyl-CoA + Glycerol 3-phosphate => Coenzyme A + LysoPA(8:0/0:0); catalysed by Glycerol-3-phosphate acyltransferase (GPAM)
3. LysoPA(8:0/0:0) + Pentadecanoyl-CoA => Coenzyme A + PA(8:0/15:0); catalysed by 1-Acyl-sn-glycerol-3-phosphate acyltransferase epsilon

## Proteins
Glycerol-3-phosphate dehydrogenase [NAD(+)], cytoplasmic (GPD1, P21695); 1-Acyl-sn-glycerol-3-phosphate acyltransferase epsilon (AGPAT5, Q9NUQ2); Phosphatidate cytidylyltransferase 2 (CDS2, O95674); CDP-diacylglycerol--glycerol-3-phosphate 3-phosphatidyltransferase, mitochondrial (PGS1, Q32NB8); Phosphatidylglycerophosphatase and protein-tyrosine phosphatase 1 (PTPMT1, Q8WUK0); Cardiolipin synthase (CRLS1, Q9UJA2); Glycerol-3-phosphate acyltransferase

## Genes in the diagram
GPAM

## Metabolites
CDP-DG(i-20:0/i-22:0); Coenzyme A; Cytidine monophosphate; Cytidine triphosphate; Dihydroxyacetone phosphate; Glycerol 3-phosphate; Hydrogen Ion; LysoPA(8:0/0:0); NAD; NADH; Octanoyl-CoA; PA(8:0/15:0); Pentadecanoyl-CoA; PG(16:0/16:0); Phosphate; Pyrophosphate; Water

## References
PMID 24549054, PMID 7772607, PMID 14702039, PMID 17974005, PMID 15164054, PMID 10997877